A KEGG organism pathway
Organism: Thermus thermophilus SG0.5JP17-16 (Prokaryotes > Bacteria > Deinococcota > Thermus)
Projected from a reference pathway through KEGG orthologs, so not all of it need apply to this organism.

Reaction sequence 1
(1) Pyruvate => (S)-2-Acetolactate. (S)-2-Acetolactate + CO2 <=> 2 Pyruvate (R00226, EC 2.2.1.6). Catalysed by acetolactate synthase I/II/III large subunit: Ththe16_1227; acetolactate synthase I/III small subunit: Ththe16_1226.
(2) (S)-2-Acetolactate <=> 3-Hydroxy-3-methyl-2-oxobutanoic acid (R05071, EC 1.1.1.86). Catalysed by ketol-acid reductoisomerase: Ththe16_1225.
(3) 3-Hydroxy-3-methyl-2-oxobutanoic acid <=> (R)-2,3-Dihydroxy-3-methylbutanoate. (R)-2,3-Dihydroxy-3-methylbutanoate + NADP+ <=> 3-Hydroxy-3-methyl-2-oxobutanoic acid + NADPH + H+ (R04440, EC 1.1.1.86). Catalysed by ketol-acid reductoisomerase: Ththe16_1225.
* Alternative to steps 2-3: (S)-2-Acetolactate => (R)-2,3-Dihydroxy-3-methylbutanoate. (R)-2,3-Dihydroxy-3-methylbutanoate + NADP+ <=> (S)-2-Acetolactate + NADPH + H+ (R04439, EC 1.1.1.86). Catalysed by ketol-acid reductoisomerase: Ththe16_1225.
(4) (R)-2,3-Dihydroxy-3-methylbutanoate => 3-Methyl-2-oxobutanoic acid. (R)-2,3-Dihydroxy-3-methylbutanoate <=> 3-Methyl-2-oxobutanoic acid + H2O (R04441, EC 4.2.1.9). Catalysed by dihydroxy-acid dehydratase: Ththe16_1250.
(5) 3-Methyl-2-oxobutanoic acid => L-Valine. L-Valine + 2-Oxoglutarate <=> 3-Methyl-2-oxobutanoic acid + L-Glutamate (R01214, EC 2.6.1.42). Catalysed by branched-chain amino acid aminotransferase: Ththe16_0261.
(6) New starting compound: 2-Oxobutanoate => (S)-2-Aceto-2-hydroxybutanoate. Pyruvate + 2-Oxobutanoate <=> (S)-2-Aceto-2-hydroxybutanoate + CO2 (R08648, EC 2.2.1.6). Catalysed by acetolactate synthase I/II/III large subunit: Ththe16_1227; acetolactate synthase I/III small subunit: Ththe16_1226.
(7) (S)-2-Aceto-2-hydroxybutanoate <=> (R)-3-Hydroxy-3-methyl-2-oxopentanoate (R05069, EC 1.1.1.86). Catalysed by ketol-acid reductoisomerase: Ththe16_1225.
(8) (R)-3-Hydroxy-3-methyl-2-oxopentanoate <=> (R)-2,3-Dihydroxy-3-methylpentanoate. (R)-2,3-Dihydroxy-3-methylpentanoate + NADP+ <=> (R)-3-Hydroxy-3-methyl-2-oxopentanoate + NADPH + H+ (R05068, EC 1.1.1.86). Catalysed by ketol-acid reductoisomerase: Ththe16_1225.
(9) (R)-2,3-Dihydroxy-3-methylpentanoate => (S)-3-Methyl-2-oxopentanoic acid. (R)-2,3-Dihydroxy-3-methylpentanoate <=> (S)-3-Methyl-2-oxopentanoic acid + H2O (R05070, EC 4.2.1.9). Catalysed by dihydroxy-acid dehydratase: Ththe16_1250.
(10) (S)-3-Methyl-2-oxopentanoic acid => L-Isoleucine. L-Isoleucine + 2-Oxoglutarate <=> (S)-3-Methyl-2-oxopentanoic acid + L-Glutamate (R02199, EC 2.6.1.42). Catalysed by branched-chain amino acid aminotransferase: Ththe16_0261.

Reaction sequence 2
(1) 3-Methyl-2-oxobutanoic acid + Acetyl-CoA => alpha-Isopropylmalate. alpha-Isopropylmalate + CoA <=> Acetyl-CoA + 3-Methyl-2-oxobutanoic acid + H2O (R01213, EC 2.3.3.13). Catalysed by 2-isopropylmalate synthase: Ththe16_1222, Ththe16_1224.
(2) alpha-Isopropylmalate <=> (2R,3S)-3-Isopropylmalate. alpha-Isopropylmalate <=> 2-Isopropylmaleate + H2O (R03968, EC 4.2.1.33). Catalysed by 3-isopropylmalate/(R)-2-methylmalate dehydratase large subunit: Ththe16_1244; 3-isopropylmalate/(R)-2-methylmalate dehydratase small subunit: Ththe16_1245. Then: (2R,3S)-3-Isopropylmalate <=> 2-Isopropylmaleate + H2O (R04001, EC 4.2.1.33). Catalysed by 3-isopropylmalate/(R)-2-methylmalate dehydratase large subunit: Ththe16_1244; 3-isopropylmalate/(R)-2-methylmalate dehydratase small subunit: Ththe16_1245.
(3) (2R,3S)-3-Isopropylmalate => 4-Methyl-2-oxopentanoate. (2R,3S)-3-Isopropylmalate + NAD+ <=> (2S)-2-Isopropyl-3-oxosuccinate + NADH + H+ (R04426, EC 1.1.1.85). Catalysed by 3-isopropylmalate dehydrogenase: Ththe16_1246. Then: 4-Methyl-2-oxopentanoate + CO2 <=> (2S)-2-Isopropyl-3-oxosuccinate (R01652). Non-enzymatic.

Reaction sequence 3 (genes listed for only part of it)
(1) Pyruvate => (R)-2-Methylmalate. Reaction R07399. No gene is listed for this step.
(2) (R)-2-Methylmalate => 2-Methylmaleate. (R)-2-Methylmalate <=> 2-Methylmaleate + H2O (R03896, EC 4.2.1.35). Catalysed by 3-isopropylmalate/(R)-2-methylmalate dehydratase large subunit: Ththe16_1244; 3-isopropylmalate/(R)-2-methylmalate dehydratase small subunit: Ththe16_1245.
(3) 2-Methylmaleate => D-erythro-3-Methylmalate. 2-Methylmaleate + H2O <=> D-erythro-3-Methylmalate (R03898, EC 4.2.1.35). Catalysed by 3-isopropylmalate/(R)-2-methylmalate dehydratase large subunit: Ththe16_1244; 3-isopropylmalate/(R)-2-methylmalate dehydratase small subunit: Ththe16_1245.
(4) D-erythro-3-Methylmalate => 2-Oxobutanoate. 2-Oxobutanoate + CO2 + NADH + H+ <=> D-erythro-3-Methylmalate + NAD+ (R00994, EC 1.1.1.85). Catalysed by 3-isopropylmalate dehydrogenase: Ththe16_1246.

Further reactions
* L-Leucine <=> 4-Methyl-2-oxopentanoate. L-Leucine + 2-Oxoglutarate <=> 4-Methyl-2-oxopentanoate + L-Glutamate (R01090, EC 2.6.1.42). Catalysed by branched-chain amino acid aminotransferase: Ththe16_0261.

The pathway described above: Valine, leucine and isoleucine biosynthesis - Thermus thermophilus SG0.5JP17-16
KEGG pathway tts00290
Class: Metabolism > Amino acid metabolism

Modules complete in this genome
* Valine/isoleucine biosynthesis, pyruvate => valine / 2-oxobutanoate => isoleucine (M00019)
* Leucine biosynthesis, 2-oxoisovalerate => 2-oxoisocaproate (M00432)
